Biosynthesis of vancomycin group antibiotics - Rhodococcus sp. M8-50
KEGG pathway rhos01055
Organism: Rhodococcus sp. M8-50 (Prokaryotes > Bacteria > Actinomycetota > Rhodococcus)
The steps and any description are KEGG's general ones. This genome's genes are matched to them by orthology.
Only part of this genome's gene assignments is listed here.
Class: Metabolism > Metabolism of terpenoids and polyketides

Reactions:
- dTDP-glucose => dTDP-4-oxo-6-deoxy-D-glucose. dTDP-glucose <=> dTDP-4-oxo-6-deoxy-D-glucose + H2O (R06513, EC 4.2.1.46). Catalysed by dTDP-glucose 4,6-dehydratase: rfbB (QWW67_18920).
